One subsystem of KBase model GCF_000277795.1, a genome-scale metabolic model of Mycoplasma wenyonii str. Massachusetts: 5 reactions.
The model file names no subsystems; reactions are grouped by the subsystem or pathway that their identifiers have in BiGG, VMH, KEGG or MetaCyc, so a group may be only a fragment of its pathway.

- 3 H2O + 3 NADP + CO2 + ACP + Tetradecenoyl-ACP -> 3 NADPH + O2 + 2 H+ + Dodecanoyl-ACP + Malonyl-acyl-carrierprotein- in the cytosol. fatty-acyl-ACP synthase (n-C14:1ACP), mitochondrial, no gene assigned.
- 2 H2O + NADP + Tetradecenoyl-CoA -> NADPH + O2 + 2 H+ + Myristoyl-CoA in the cytosol. Myristicoyl-CoA desaturase (n-C14:0CoA -> n-C14:1CoA), no gene assigned.
- PPi + AMP + Tetradecenoyl-CoA -> ATP + CoA + tetradecenoate in the cytosol. fatty-acid--CoA ligase (tetradecenoate), peroxisomal, no gene assigned.
- ocdca + ACP -> H2O + Octadecanoyl-ACP in the cytosol. fatty-acyl-ACP hydrolase (EC 3.1.2.14), no gene assigned.
- CoA + CO2 + Acetoacetyl-ACP -> Acetyl-CoA + Malonyl-acyl-carrierprotein- in the cytosol. FabH (EC 2.3.1.180), no gene assigned.

Subsystem: Fatty acid biosynthesis